Galactose metabolism in Prevotella baroniae F0067
Subsystem of AGORA2 Prevotella baroniae F0067, a genome-scale metabolic model of Prevotella baroniae F0067, version 2.01. It holds 5 reactions and 5 genes.
Reactions are grouped by the subsystem they have in other AGORA2 strains.

- Water + Lactose -> D-Galactose + D-glucose in the cytoplasm. b-galactosidase (EC 3.2.1.23), encoded by HMPREF9135_RS02100 or HMPREF9135_RS11950 or HMPREF9135_RS07275.
- ATP + D-Galactose -> ADP + D-galactopyranose 1-phosphate + proton in the cytoplasm. Galactokinase (EC 2.7.1.6), encoded by HMPREF9135_RS05555.
- D-galactopyranose 1-phosphate + UDPglucose <-> D-Glucose 1-phosphate + UDP-D-galactose(2-) in the cytoplasm. UDPglucose-Hexose-1-Phosphate Uridylyltransferase (EC 2.7.7.12), no gene assigned.
- D-Glucose 1-phosphate + proton + UTP <-> Diphosphate + UDPglucose in the cytoplasm. UTP-Glucose-1-Phosphate Uridylyltransferase (EC 2.7.7.9), no gene assigned.
- UDPglucose <-> UDP-D-galactose(2-) in the cytoplasm. UDPglucose 4-Epimerase (EC 5.1.3.2), encoded by HMPREF9135_RS05345.